One subsystem of Model Exported from COBRA Toolbox (hongzhonglu/yeast_GEM_multi_omics_analysis), a genome-scale metabolic model of Saccharomyces cerevisiae S288C: 3 reactions and 2 genes.

1. 8-amino-7-oxononanoate synthase
   H+ + L-alanine + pimeloyl-CoA -> 8-amino-7-oxononanoate + CO2 + CoA  (cytoplasm)
   Note: model.S(601,77) curated (PR #222)

2. biotin-[acetyl-CoA-carboxylase] ligase
   ATP + biotin + H+ -> biotinyl-5'-AMP + diphosphate  (cytoplasm)
   Genes: BPL1 [YDL141W]

3. dethiobiotin synthase
   7,8-diaminononanoate + ATP + CO2 <-> ADP + dethiobiotin + 3 H+ + phosphate  (cytoplasm)
   Genes: BIO4 [YNR057C]

Genes: BPL1, BIO4

Subsystem: Biotin metabolism